A KEGG organism pathway
Organism: Bradyrhizobium sp. BWA-3-5 (Prokaryotes > Bacteria > Alphaproteobacteria > Bradyrhizobium)
The steps and any description are KEGG's general ones. This genome's genes are matched to them by orthology.
Only part of this genome's gene assignments is listed here.

Interactions and regulation (reference wiring, genes placed by orthology):
Key: -> activation, -| inhibition, => induced expression, =| repressed expression, --- binding, -+- dissociation, ..> indirect effect, -/- lost interaction, ... state change.
Sulfate/Thiosulfate is linked to cysT (relation type not given)
Orthophosphate is linked to the complex of pstC + pstS (relation type not given)
Nitrate/Nitrite/Cyanate is linked to ntrB (relation type not given)
Orthophosphoric monoester is linked to the complex of phnC + phnE + phnD (relation type not given)
Lipo-oligosaccharide is linked to nodI (relation type not given)
L-Amino acid is linked to RX331_19590 [aapM]/RX331_37765 [aapM] (relation type not given)
Lipoprotein is linked to RX331_03690 [lolC_E_F] (relation type not given)
Lipopolysaccharide is linked to the complex of lptB + lptG (relation type not given)
Heme is linked to the complex of ccmA + ccmB (relation type not given)
Maltose/Maltodextrin is linked to RX331_28305 [msmX] (relation type not given)
Galactose oligosaccharide/Cyclomaltodextrin/Maltodextrin is linked to RX331_28305 [msmX] (relation type not given)
L-Valine/L-Leucine/L-Isoleucine is linked to the complex of RX331_05360 [livG]/RX331_07265 [livG]/RX331_35470 [livG] + RX331_03105 [livM]/RX331_35920 [livM] (relation type not given)
Melibiose/Raffinose/Isomaltotriose is linked to RX331_28305 [msmX] (relation type not given)
Mannitol/D-Sorbitol is linked to RX331_28305 [msmX] (relation type not given)
Urea is linked to the complex of urtE + urtD + urtC + urtB + urtA (relation type not given)
Sucrose/Maltose/alpha,alpha-Trehalose is linked to RX331_28305 [msmX] (relation type not given)
Glutathione is linked to RX331_23840 [gsiB] (relation type not given)
Cellobiose is linked to RX331_28305 [msmX] (relation type not given)
alpha-1,5-L-Arabinobiose/alpha-1,5-L-Arabinotriose/alpha-1,5-L-Arabinotetraose is linked to RX331_28305 [msmX] (relation type not given)
Chitobiose is linked to RX331_28305 [msmX] (relation type not given)
D-Glucose/D-Mannose is linked to the complex of RX331_28305 [msmX] + RX331_32665 [gtsA] (relation type not given)
Adenosine/Inosine/Uridine is linked to RX331_13245 [bmpA] (relation type not given)
AI-2/D-Ribose/D-Xylose is linked to RX331_30140 [rbsC] (relation type not given)
D-Galactofuranose is linked to ytfQ (relation type not given)
Glycerol is linked to the complex of RX331_07720 [glpS] + RX331_07745 [glpV] (relation type not given)

Genes:
RX331_05360: ABC transporter ATP-binding protein [K01995]
RX331_07265: branched-chain amino acid ABC transporter ATP-binding protein/permease [K01995]
RX331_35470: branched-chain amino acid ABC transporter ATP-binding protein/permease [K01995]
RX331_03105: branched-chain amino acid ABC transporter permease [K01998]
RX331_35920: branched-chain amino acid ABC transporter permease [K01998]
pstC (RX331_03215): phosphate transport system permease protein [K02037]
pstS (RX331_03210): phosphate transport system substrate-binding protein [K02040]
phnC (RX331_09535): phosphonate transport system ATP-binding protein [K02041; EC 7.3.2.2]
phnE (RX331_09545): phosphonate transport system permease protein [K02042]
phnE (RX331_09550): phosphonate transport system permease protein [K02042]
phnD (RX331_09540): phosphonate transport system substrate-binding protein [K02044]
cysT (RX331_34925): sulfate/thiosulfate transport system permease protein [K02046]
ccmA (RX331_01845): heme exporter protein A [K02193; EC 7.6.2.5]
ccmB (RX331_01840): heme exporter protein B [K02194]
lptB (RX331_00570): lipopolysaccharide export system ATP-binding protein [K06861; EC 7.5.2.5]
RX331_13245: BMP family ABC transporter substrate-binding protein [K07335]
nodI (RX331_24440): lipooligosaccharide transport system ATP-binding protein [K09695]
RX331_03690: lipoprotein-releasing ABC transporter permease subunit [K09808]
ftsE (RX331_04630): cell division transport system ATP-binding protein [K09812]
RX331_19590: amino acid ABC transporter permease [K09971]
RX331_37765: amino acid ABC transporter permease [K09971]
RX331_28305: ABC transporter ATP-binding protein [K10112; EC 7.5.2.-]
RX331_30140: ABC transporter permease [K10440]
chvE (RX331_12765): putative multiple sugar transport system substrate-binding protein [K10546]
mmsB (RX331_12775): putative multiple sugar transport system permease protein [K10547]
mmsA (RX331_12770): putative multiple sugar transport system ATP-binding protein [K10548; EC 7.5.2.-]
lptG (RX331_21460): lipopolysaccharide export system permease protein [K11720]
urtA (RX331_29190): urea transport system substrate-binding protein [K11959]
urtA (RX331_35180): urea transport system substrate-binding protein [K11959]
urtB (RX331_29185): urea transport system permease protein [K11960]
urtB (RX331_35175): urea transport system permease protein [K11960]
urtC (RX331_29180): urea transport system permease protein [K11961]
urtC (RX331_35170): urea transport system permease protein [K11961]
urtD (RX331_29175): urea transport system ATP-binding protein [K11962]
urtD (RX331_35165): urea transport system ATP-binding protein [K11962]
urtE (RX331_29170): urea transport system ATP-binding protein [K11963]
urtE (RX331_35160): urea transport system ATP-binding protein [K11963]
RX331_23840: ABC transporter substrate-binding protein [K13889]
ntrB (RX331_13905): nitrate/nitrite transport system permease protein [K15577]
ntrB (RX331_29225): nitrate/nitrite transport system permease protein [K15577]
RX331_32665: ABC transporter substrate-binding protein [K17315]
RX331_07745: ABC transporter substrate-binding protein [K17321]
RX331_07720: ABC transporter ATP-binding protein [K17324]
ytfQ (RX331_12725): galactofuranose transport system substrate-binding protein [K23508]
RX331_22815: ABC transporter ATP-binding protein/permease [K24821]

The pathway described above: ABC transporters - Bradyrhizobium sp. BWA-3-5
KEGG pathway brab02010
Class: Environmental Information Processing > Membrane transport
